# 2-Oxocarboxylic acid metabolism - Parasphaerochaeta coccoides
KEGG pathway scc01210
Organism: Parasphaerochaeta coccoides (Prokaryotes > Bacteria > Spirochaetota > Parasphaerochaeta)
The steps and any description are KEGG's general ones. This genome's genes are matched to them by orthology.
Class: Pathway map

[Valine/isoleucine biosynthesis, pyruvate => valine / 2-oxobutanoate => isoleucine (module M00019, complete in this genome)]
Step 1: Pyruvate => (S)-2-Acetolactate. (S)-2-Acetolactate + CO2 <=> 2 Pyruvate (R00226, EC 2.2.1.6). Catalysed by acetolactate synthase I/II/III large subunit: Spico_0328; acetolactate synthase I/III small subunit: Spico_0320.
Step 2: (S)-2-Acetolactate <=> 3-Hydroxy-3-methyl-2-oxobutanoic acid (R05071, EC 1.1.1.86). Catalysed by ketol-acid reductoisomerase: Spico_0321.
Step 3: 3-Hydroxy-3-methyl-2-oxobutanoic acid => (R)-2,3-Dihydroxy-3-methylbutanoate. (R)-2,3-Dihydroxy-3-methylbutanoate + NADP+ <=> 3-Hydroxy-3-methyl-2-oxobutanoic acid + NADPH + H+ (R04440, EC 1.1.1.86). Catalysed by ketol-acid reductoisomerase: Spico_0321.
- Alternative to steps 2-3: (S)-2-Acetolactate => (R)-2,3-Dihydroxy-3-methylbutanoate. (R)-2,3-Dihydroxy-3-methylbutanoate + NADP+ <=> (S)-2-Acetolactate + NADPH + H+ (R04439, EC 1.1.1.86). Catalysed by ketol-acid reductoisomerase: Spico_0321.
Step 4: (R)-2,3-Dihydroxy-3-methylbutanoate => 3-Methyl-2-oxobutanoic acid. (R)-2,3-Dihydroxy-3-methylbutanoate <=> 3-Methyl-2-oxobutanoic acid + H2O (R04441, EC 4.2.1.9). Catalysed by dihydroxy-acid dehydratase: Spico_0327.
Step 5: 3-Methyl-2-oxobutanoic acid <=> L-Valine. L-Valine + 2-Oxoglutarate <=> 3-Methyl-2-oxobutanoic acid + L-Glutamate (R01214, EC 2.6.1.42). Catalysed by branched-chain amino acid aminotransferase: Spico_1331, Spico_1617.
Step 6: New starting compound: 2-Oxobutanoate => (S)-2-Aceto-2-hydroxybutanoate. Pyruvate + 2-Oxobutanoate <=> (S)-2-Aceto-2-hydroxybutanoate + CO2 (R08648, EC 2.2.1.6). Catalysed by acetolactate synthase I/II/III large subunit: Spico_0328; acetolactate synthase I/III small subunit: Spico_0320.
Step 7: (S)-2-Aceto-2-hydroxybutanoate <=> (R)-3-Hydroxy-3-methyl-2-oxopentanoate (R05069, EC 1.1.1.86). Catalysed by ketol-acid reductoisomerase: Spico_0321.
Step 8: (R)-3-Hydroxy-3-methyl-2-oxopentanoate => (R)-2,3-Dihydroxy-3-methylpentanoate. (R)-2,3-Dihydroxy-3-methylpentanoate + NADP+ <=> (R)-3-Hydroxy-3-methyl-2-oxopentanoate + NADPH + H+ (R05068, EC 1.1.1.86). Catalysed by ketol-acid reductoisomerase: Spico_0321.
Step 9: (R)-2,3-Dihydroxy-3-methylpentanoate => (S)-3-Methyl-2-oxopentanoic acid. (R)-2,3-Dihydroxy-3-methylpentanoate <=> (S)-3-Methyl-2-oxopentanoic acid + H2O (R05070, EC 4.2.1.9). Catalysed by dihydroxy-acid dehydratase: Spico_0327.
Step 10: (S)-3-Methyl-2-oxopentanoic acid <=> L-Isoleucine. L-Isoleucine + 2-Oxoglutarate <=> (S)-3-Methyl-2-oxopentanoic acid + L-Glutamate (R02199, EC 2.6.1.42). Catalysed by branched-chain amino acid aminotransferase: Spico_1331, Spico_1617.

[Ornithine biosynthesis, glutamate => ornithine (module M00028, complete in this genome)]
Step 1: L-Glutamate => N-Acetyl-L-glutamate. Acetyl-CoA + L-Glutamate <=> CoA + N-Acetyl-L-glutamate (R00259, EC 2.3.1.1). Catalysed by glutamate N-acetyltransferase / amino-acid N-acetyltransferase: N-acetylglutamate synthase (Spico_1773).
Step 2: N-Acetyl-L-glutamate => N-Acetyl-L-glutamate 5-phosphate. ATP + N-Acetyl-L-glutamate <=> ADP + N-Acetyl-L-glutamate 5-phosphate (R02649, EC 2.7.2.8). Catalysed by acetylglutamate kinase: Spico_1772.
Step 3: N-Acetyl-L-glutamate 5-phosphate => N-Acetyl-L-glutamate 5-semialdehyde. N-Acetyl-L-glutamate 5-semialdehyde + Orthophosphate + NADP+ <=> N-Acetyl-L-glutamate 5-phosphate + NADPH + H+ (R03443, EC 1.2.1.38). Catalysed by N-acetyl-gamma-glutamyl-phosphate reductase: Spico_1774.
Step 4: N-Acetyl-L-glutamate 5-semialdehyde => N-Acetylornithine. N-Acetylornithine + 2-Oxoglutarate <=> N-Acetyl-L-glutamate 5-semialdehyde + L-Glutamate (R02283, EC 2.6.1.11). Catalysed by acetylornithine/N-succinyldiaminopimelate aminotransferase: Spico_1771.
Step 5: N-Acetylornithine => L-Ornithine. N-Acetylornithine + L-Glutamate <=> L-Ornithine + N-Acetyl-L-glutamate (R02282, EC 2.3.1.35). Catalysed by glutamate N-acetyltransferase / amino-acid N-acetyltransferase: N-acetylglutamate synthase.

[Leucine biosynthesis, 2-oxoisovalerate => 2-oxoisocaproate (module M00432, complete in this genome)]
Step 1: 3-Methyl-2-oxobutanoic acid + Acetyl-CoA => alpha-Isopropylmalate. alpha-Isopropylmalate + CoA <=> Acetyl-CoA + 3-Methyl-2-oxobutanoic acid + H2O (R01213, EC 2.3.3.13). Catalysed by 2-isopropylmalate synthase: Spico_0322, Spico_0323.
Step 2: alpha-Isopropylmalate => (2R,3S)-3-Isopropylmalate. alpha-Isopropylmalate <=> 2-Isopropylmaleate + H2O (R03968, EC 4.2.1.33). Catalysed by 3-isopropylmalate/(R)-2-methylmalate dehydratase large subunit: Spico_0324; 3-isopropylmalate/(R)-2-methylmalate dehydratase small subunit: Spico_0325. Then: (2R,3S)-3-Isopropylmalate <=> 2-Isopropylmaleate + H2O (R04001, EC 4.2.1.33). Catalysed by 3-isopropylmalate/(R)-2-methylmalate dehydratase large subunit: Spico_0324; 3-isopropylmalate/(R)-2-methylmalate dehydratase small subunit: Spico_0325.
Step 3: (2R,3S)-3-Isopropylmalate => 4-Methyl-2-oxopentanoate. (2R,3S)-3-Isopropylmalate + NAD+ <=> (2S)-2-Isopropyl-3-oxosuccinate + NADH + H+ (R04426, EC 1.1.1.85). Catalysed by 3-isopropylmalate dehydrogenase: Spico_0326. Then: 4-Methyl-2-oxopentanoate + CO2 <=> (2S)-2-Isopropyl-3-oxosuccinate (R01652). Non-enzymatic.

[Pyruvate oxidation, pyruvate => acetyl-CoA (module M00307, complete in this genome)]
Step 1: Pyruvate + Thiamin diphosphate => 2-(alpha-Hydroxyethyl)thiamine diphosphate. Pyruvate + Thiamin diphosphate <=> 2-(alpha-Hydroxyethyl)thiamine diphosphate + CO2 (R00014, EC 2.2.1.6). Catalysed by acetolactate synthase I/II/III large subunit: Spico_0328; acetolactate synthase I/III small subunit: Spico_0320.
Step 2: 2-(alpha-Hydroxyethyl)thiamine diphosphate + Enzyme N6-(lipoyl)lysine => [Dihydrolipoyllysine-residue acetyltransferase] S-acetyldihydrolipoyllysine + Thiamin diphosphate. Reaction R03270. No gene is listed for this step.
Step 3: [Dihydrolipoyllysine-residue acetyltransferase] S-acetyldihydrolipoyllysine => Acetyl-CoA + Enzyme N6-(dihydrolipoyl)lysine. Acetyl-CoA + Enzyme N6-(dihydrolipoyl)lysine <=> CoA + [Dihydrolipoyllysine-residue acetyltransferase] S-acetyldihydrolipoyllysine (R02569, EC 2.3.1.12). Catalysed by pyruvate dehydrogenase E2 component (dihydrolipoyllysine-residue acetyltransferase): Spico_1653.
- Alternative to steps 1-3: Pyruvate => Acetyl-CoA. Pyruvate + CoA + NAD+ <=> Acetyl-CoA + CO2 + NADH + H+ (R00209, EC 1.2.1.104). Catalysed by dihydrolipoyl dehydrogenase: Spico_1652; pyruvate dehydrogenase E2 component (dihydrolipoyllysine-residue acetyltransferase): Spico_1653. Alternatively: 2 Reduced ferredoxin + Acetyl-CoA + CO2 + 2 H+ <=> 2 Oxidized ferredoxin + Pyruvate + CoA (R01196, EC 1.2.7.1). Catalysed by pyruvate-ferredoxin/flavodoxin oxidoreductase: Spico_1805. Alternatively: Pyruvate + CoA + Oxidized flavodoxin <=> Acetyl-CoA + CO2 + Reduced flavodoxin (R10866, EC 1.2.8.1). Catalysed by pyruvate-ferredoxin/flavodoxin oxidoreductase: Spico_1805.
Step 4: Enzyme N6-(dihydrolipoyl)lysine => Enzyme N6-(lipoyl)lysine. Enzyme N6-(dihydrolipoyl)lysine + NAD+ <=> Enzyme N6-(lipoyl)lysine + NADH + H+ (R07618, EC 1.8.1.4). Catalysed by dihydrolipoyl dehydrogenase: Spico_1652.

[Isoleucine biosynthesis, pyruvate => 2-oxobutanoate (module M00535, partly present)]
Step 1: Pyruvate => (R)-2-Methylmalate. Reaction R07399. No gene is listed for this step.
Step 2: (R)-2-Methylmalate => 2-Methylmaleate. (R)-2-Methylmalate <=> 2-Methylmaleate + H2O (R03896, EC 4.2.1.35). Catalysed by 3-isopropylmalate/(R)-2-methylmalate dehydratase large subunit: Spico_0324; 3-isopropylmalate/(R)-2-methylmalate dehydratase small subunit: Spico_0325.
Step 3: 2-Methylmaleate => D-erythro-3-Methylmalate. 2-Methylmaleate + H2O <=> D-erythro-3-Methylmalate (R03898, EC 4.2.1.35). Catalysed by 3-isopropylmalate/(R)-2-methylmalate dehydratase large subunit: Spico_0324; 3-isopropylmalate/(R)-2-methylmalate dehydratase small subunit: Spico_0325.
Step 4: D-erythro-3-Methylmalate => 2-Oxobutanoate. 2-Oxobutanoate + CO2 + NADH + H+ <=> D-erythro-3-Methylmalate + NAD+ (R00994, EC 1.1.1.85). Catalysed by 3-isopropylmalate dehydrogenase: Spico_0326.

[Further reactions]
- L-Aspartate => 4-Phospho-L-aspartate. ATP + L-Aspartate <=> ADP + 4-Phospho-L-aspartate (R00480, EC 2.7.2.4). Catalysed by aspartate kinase: Spico_0268.
- 4-Phospho-L-aspartate => L-Aspartate 4-semialdehyde. L-Aspartate 4-semialdehyde + Orthophosphate + NADP+ <=> 4-Phospho-L-aspartate + NADPH + H+ (R02291, EC 1.2.1.11). Catalysed by aspartate-semialdehyde dehydrogenase: Spico_1319.
- Links 2-Oxoglutarate + L-Phenylalanine and L-Glutamate + Phenylpyruvate. L-Phenylalanine + 2-Oxoglutarate <=> Phenylpyruvate + L-Glutamate (R00694, EC 2.6.1.1). Catalysed by aspartate aminotransferase: Spico_1045.
- Links 2-Oxoglutarate + L-Tyrosine and L-Glutamate + 3-(4-Hydroxyphenyl)pyruvate. L-Tyrosine + 2-Oxoglutarate <=> 3-(4-Hydroxyphenyl)pyruvate + L-Glutamate (R00734, EC 2.6.1.1). Catalysed by aspartate aminotransferase: Spico_1045.
- 2-Oxoglutarate => Succinyl-CoA. 2-Oxoglutarate + CoA + NAD+ <=> Succinyl-CoA + CO2 + NADH + H+ (R08549, EC 1.2.1.105). Catalysed by dihydrolipoyl dehydrogenase: Spico_1652.
- 2-Oxoadipate => Glutaryl-CoA. 2-Oxoadipate + CoA + NAD+ <=> Glutaryl-CoA + CO2 + NADH + H+ (R01933, EC 1.2.1.-). Catalysed by dihydrolipoyl dehydrogenase: Spico_1652.
- 3-Methyl-2-oxobutanoic acid => 2-Methylpropanoyl-CoA. 3-Methyl-2-oxobutanoic acid + CoA + NAD+ <=> 2-Methylpropanoyl-CoA + CO2 + NADH + H+ (R01210, EC 1.2.1.25). Catalysed by dihydrolipoyl dehydrogenase: Spico_1652; 2-oxoisovalerate dehydrogenase E1 component: Spico_1292, Spico_1651.
- 2-Oxobutanoate <=> (S)-2-Aminobutanoate. (S)-2-Aminobutanoate + 2-Oxoglutarate <=> 2-Oxobutanoate + L-Glutamate (R10991, EC 2.6.1.42). Catalysed by branched-chain amino acid aminotransferase: Spico_1331, Spico_1617.
- (S)-3-Methyl-2-oxopentanoic acid => (S)-2-Methylbutanoyl-CoA. (S)-3-Methyl-2-oxopentanoic acid + CoA + NAD+ <=> (S)-2-Methylbutanoyl-CoA + CO2 + NADH + H+ (R03171, EC 1.2.1.25). Catalysed by dihydrolipoyl dehydrogenase: Spico_1652; 2-oxoisovalerate dehydrogenase E1 component: Spico_1292, Spico_1651.
- Oxaloacetate <=> L-Aspartate. L-Aspartate + 2-Oxoglutarate <=> Oxaloacetate + L-Glutamate (R00355, EC 2.6.1.1). Catalysed by aspartate aminotransferase: Spico_1045.
- alpha-Isopropylmalate => (2R,3S)-3-Isopropylmalate. (2R,3S)-3-Isopropylmalate <=> alpha-Isopropylmalate (R10170, EC 4.2.1.33). Catalysed by 3-isopropylmalate/(R)-2-methylmalate dehydratase large subunit: Spico_0324; 3-isopropylmalate/(R)-2-methylmalate dehydratase small subunit: Spico_0325.
- (2R,3S)-3-Isopropylmalate => 4-Methyl-2-oxopentanoate. (2R,3S)-3-Isopropylmalate + NAD+ <=> 4-Methyl-2-oxopentanoate + CO2 + NADH + H+ (R10052, EC 1.1.1.85). Catalysed by 3-isopropylmalate dehydrogenase: Spico_0326.
- 4-Methyl-2-oxopentanoate <=> L-Leucine. L-Leucine + 2-Oxoglutarate <=> 4-Methyl-2-oxopentanoate + L-Glutamate (R01090, EC 2.6.1.42). Catalysed by branched-chain amino acid aminotransferase: Spico_1331, Spico_1617.
- 4-Methyl-2-oxopentanoate => 3-Methylbutanoyl-CoA. 4-Methyl-2-oxopentanoate + CoA + NAD+ <=> 3-Methylbutanoyl-CoA + CO2 + NADH + H+ (R01651, EC 1.2.1.25). Catalysed by dihydrolipoyl dehydrogenase: Spico_1652; 2-oxoisovalerate dehydrogenase E1 component: Spico_1292, Spico_1651.
- 2-(2'-Methylthio)ethylmalic acid <=> 3-(2'-Methylthio)ethylmalic acid (R08620, EC 4.2.1.170). Catalysed by 3-isopropylmalate/(R)-2-methylmalate dehydratase large subunit: Spico_0324.
- Links 2-Oxo-5-methylthiopentanoic acid and Homomethionine. 2-Oxo-5-methylthiopentanoic acid + L-Amino acid <=> Homomethionine + 2-Oxo acid (R08622, EC 2.6.1.-). Catalysed by branched-chain amino acid aminotransferase: Spico_1331, Spico_1617.
- 2-(3'-Methylthio)propylmalic acid <=> 3-(3'-Methylthio)propylmalic acid (R08624, EC 4.2.1.170). Catalysed by 3-isopropylmalate/(R)-2-methylmalate dehydratase large subunit: Spico_0324.
- Links 2-Oxo-6-methylthiohexanoic acid and Dihomomethionine. 2-Oxo-6-methylthiohexanoic acid + L-Amino acid <=> Dihomomethionine + 2-Oxo acid (R08626, EC 2.6.1.-). Catalysed by branched-chain amino acid aminotransferase: Spico_1331, Spico_1617.
- 2-(4'-Methylthio)butylmalic acid <=> 3-(4'-Methylthio)butylmalic acid (R08628, EC 4.2.1.170). Catalysed by 3-isopropylmalate/(R)-2-methylmalate dehydratase large subunit: Spico_0324.
- 2-(5'-Methylthio)pentylmalic acid <=> 3-(5'-Methylthio)pentylmalic acid (R08634, EC 4.2.1.170). Catalysed by 3-isopropylmalate/(R)-2-methylmalate dehydratase large subunit: Spico_0324.
- 2-(6'-Methylthio)hexylmalic acid <=> 3-(6'-Methylthio)hexylmalic acid (R08641, EC 4.2.1.170). Catalysed by 3-isopropylmalate/(R)-2-methylmalate dehydratase large subunit: Spico_0324.
- 2-(7'-Methylthio)heptylmalic acid <=> 3-(7'-Methylthio)heptylmalic acid (R08645, EC 4.2.1.170). Catalysed by 3-isopropylmalate/(R)-2-methylmalate dehydratase large subunit: Spico_0324.

[Modules complete in this genome]
- Valine/isoleucine biosynthesis, pyruvate => valine / 2-oxobutanoate => isoleucine (M00019)
- Ornithine biosynthesis, glutamate => ornithine (M00028)
- Leucine biosynthesis, 2-oxoisovalerate => 2-oxoisocaproate (M00432)
- Pyruvate oxidation, pyruvate => acetyl-CoA (M00307)
